P3_A7 (Mvgnu/glyclact): genome-scale metabolic model of an organism or community that the file does not name
File P3_A7.xml in the GitHub repository Mvgnu/glyclact.

The model has 1622 reactions, 1118 metabolites and 717 genes. Metabolites by compartment: cytosol 738, extracellular space 225, periplasm 155.
The model file names no subsystems; reactions are grouped by the subsystem or pathway that their identifiers have in BiGG, VMH, KEGG or MetaCyc, so a group may be only a fragment of its pathway.

Subsystems (reactions, genes):
- Exchange and demand reactions: 227, 0
- Transport: 168, 163
- Transport, Inner Membrane: 129, 42
- Nucleotide Salvage Pathway: 84, 51
- Cofactor and Prosthetic Group Biosynthesis: 82, 64
- Alternate Carbon Metabolism: 78, 57
- Glycerophospholipid metabolism: 58, 5
- Transport, Outer Membrane Porin: 52, 1
- Inorganic Ion Transport and Metabolism: 44, 20
- Amino Acid Metabolism: 39, 8
- Transport, extracellular: 32, 27
- Cell Envelope Biosynthesis: 30, 15
- Reactions with no subsystem: 30, 20
- Murein Recycling: 25, 7
- Arginine and proline metabolism: 21, 14
- Purine and Pyrimidine Biosynthesis: 21, 21
- Methionine Metabolism: 21, 15
- Glycolysis / Gluconeogenesis: 21, 35
- Tyrosine, Tryptophan, and Phenylalanine Metabolism: 20, 21
- Valine, leucine, and isoleucine metabolism: 18, 11
- Transport, Outer Membrane: 16, 0
- Threonine and Lysine Metabolism: 16, 14
- Aromatic Compounds Degradation, Toluene Pathway: 14, 1
- Amino acids and related molecules: 14, 13
- Oxidative Phosphorylation: 13, 11
- Pyruvate metabolism: 12, 11
- Pentose phosphate pathway: 12, 11
- Fatty Acid Metabolism: 12, 1
- ATP-driven transport: 11, 9
- Cofactor and Prosthetic Group Metabolism: 11, 10
- Carbohydrate Metabolism: 10, 9
- Butanoate metabolism: 9, 5
- Glycine and Serine Metabolism: 9, 12
- Carbohydrates and related molecules: 9, 5
- Valine, leucine and isoleucine degradation: 8, 6
- Cysteine Metabolism: 8, 10
- Folate Metabolism: 8, 6
- Nucleotides and nucleic acids: 7, 7
- Starch and sucrose metabolism: 7, 8
- Nucleotide Metabolism: 7, 5
- Iron uptake and metabolism: 7, 3
- Histidine metabolism: 7, 7
- Murein Biosynthesis: 7, 3
- Citric Acid Cycle: 6, 6
- Alanine and Aspartate Metabolism: 6, 9
- Metabolite Repair: 6, 1
- Aromatic Compounds Degradation, B Ketoadipate pathway: 5, 0
- Transport of unknown mechanism: 5, 1
- Secondary transporters: 5, 2
- PEP-dependent transporter: 5, 6
- Alternate Carbon and Nitrogen source, Amines and Polyamines Metabolism: 5, 0
- Xenobiotic tolerance: 5, 1
- Alanine, aspartate and glutamate metabolism: 4, 1
- Membrane Lipid Metabolism: 4, 9
- Methylglyoxal Metabolism: 4, 6
- Purine metabolism: 4, 3
- Sterol Biosynthesis: 4, 4
- Fatty acid synthesis: 4, 4
- Phosphonate and phosphate metabolism: 4, 1
- Lipid Metabolism: 3, 1
- Amino acid metabolism: Valine, Leucine and Isoleucine biosynthesis: 3, 1
- Riboflavin metabolism: 3, 5
- Nitrogen metabolism: 3, 1
- Membrane bioenergetics: 3, 7
- Fatty acid activation: 3, 1
- Transport, solvent extrusion: 3, 2
- Phosphate and sulfur: 3, 1
- Glutamate metabolism: 3, 4
- Pyrimidine metabolism: 3, 1
- Glycolysis: 2, 1
- Ubiquinone and other terpenoid-quinone biosynthesis: 2, 1
- PHAs Metabolism: 2, 0
- Benzoate degradation: 2, 2
- Fructose and mannose metabolism: 2, 1
- Fatty Acid Degradation: 2, 1
- Nucleotides: 2, 0
- Redox Metabolism: 2, 1
- Glyoxylate and dicarboxylate metabolism: 2, 1
- Folate biosynthesis: 2, 1
- Galactose metabolism: 2, 4
- Calvin cycle/Pentose phosphate pathway: 2, 1
- Nicotinate and nicotinamide metabolism: 2, 1
- Biomass and maintenance functions: 2, 1
- TCA cycle: 2, 3
- Anaplerotic Reactions: 2, 2
- Inorganic polyphosphates metabolism: 2, 0
- Thiamine metabolism: 2, 2
- Sulfur metabolism: 2, 0
- Complex Alcohol Metabolism: 1, 1
- Pyruvate Met: 1, 1
- Coenzymes and prosthetic groups: 1, 2
- IMP Biosynthesis: 1, 2
- Glycine, serine and threonine metabolism: 1, 0
- Glycerolipid metabolism: 1, 1
- Other Amino Acid Metabolism: 1, 1
- Pentose and glucuronate interconversions: 1, 1
- arsenate detoxification II: 1, 1
- Cell Envelope Biosynthesis, Cellulose Metabolism: 1, 1
- Transport, ABC system: 1, 1
- Alternate Carbon and Nitrogen source, Ectoine Metabolism: 1, 0
- One carbon pool by folate: 1, 0
- Alternate Carbon and Nitrogen source, D Amino acids Metabolism: 1, 0
- NAD Metabolism: 1, 1
- Methionine Salvage: 1, 0
- Energy Production and Conversion: 1, 1
- Photosynthesis: 1, 1
- Putative Transporters: 1, 1
- Glyoxylate Metabolism: 1, 1
- Glutathione metabolism: 1, 1
- Cholesterol metabolism: 1, 1
- Sulfite metabolism: 1, 0
- Central Metabolism: 1, 1
- Lipids: 1, 2
- Fatty acid elongation: 1, 2
- Polyprenyl Metabolism: 1, 0
- Cofactor and Prosthetic Group Biosynthesis, Terpenoid backbone biosynthesis: 1, 0
- NO3 transport: 1, 0
- Aromatic Compounds Degradation, Homogentisate pathway: 1, 0
- Vitamins and Cofactor Biosynthesis: 1, 2
- CoA Biosynthesis: 1, 1
- Purine metabolism (De novo): 1, 0
- Aromatic Compounds Degradation, Phenylacetyl CoA Catabolom: 1, 2
- Translation: 1, 0
- Raffinose Metabolism: 1, 1
- Phenylalanine, tyrosine and tryptophan biosynthesis: 1, 0
- ROS Detoxification: 1, 1
- Glycogen and sucrose metabolism: 1, 1
- Oxidoreduction of electron transfer metabolites: 1, 0
- Nucleotide interconversion: 1, 0
- Tryptophan metabolism: 1, 1
- Aminosugar metabolism: 1, 1
- Channel-type facilitator: 1, 3

Biomass reaction Biomass reaction: 0.000223 10-Formyltetrahydrofolate + 0.513689 L-Alanine + 0.000223 S-Adenosyl-L-methionine + 0.295792 L-Arginine + 0.241055 L-Asparagine + 0.241055 L-Aspartate + 54.1248 ATP + 0.005205 Calcium + 0.005205 Chloride + 0.000576 Coenzyme A + 0.0001 Co2+ + 0.133508 CTP + 0.000709 Copper + 0.09158 L-Cysteine + 0.026166 DATP + 0.027017 DCTP + 0.027017 DGTP + 0.026166 DTTP + 0.000223 Flavin adenine dinucleotide oxidized + 0.006715 Fe2+ + 0.007808 Iron (Fe3+) + 0.26316 L-Glutamine + 0.26316 L-Glutamate + 0.612638 Glycine + 0.215096 GTP + 48.6015 H2O + 0.094738 L-Histidine + 0.290529 L-Isoleucine + 0.195193 Potassium + 0.450531 L-Leucine + 0.343161 L-Lysine + 0.153686 L-Methionine + 0.008675 Magnesium + 0.000223 5,10-Methylenetetrahydrofolate + 0.000691 Manganese + 0.0001 Menaquinol 8 + 0.001831 Nicotinamide adenine dinucleotide + 0.000447 Nicotinamide adenine dinucleotide phosphate + 0.185265 L-Phenylalanine + 0.221055 L-Proline + 0.000223 Pyridoxal 5'-phosphate + 0.000223 Riboflavin C17H20N4O6 + 0.215792 L-Serine + 0.004338 Sulfate + 0.000223 5,6,7,8-Tetrahydrofolate + 0.000223 Thiamine diphosphate + 0.253687 L-Threonine + 0.056843 L-Tryptophan + 0.137896 L-Tyrosine + 0.1 Undecaprenyl-diphospho-N-acetylmuramoyl-(N-acetylglucosamine)-L-ala-D-glu-meso-2,6-diaminopimeloyl-D-ala-D-ala + 0.144104 UTP + 0.423162 L-Valine + 0.000341 Zinc => 53.95 ADP + 53.95 H+ + 53.9457 Phosphate + 0.773903 Diphosphate